189518.3 (emmamglass/PATHGENN): Lipoic acid metabolism
Organism: Leptospira interrogans serovar Lai str. 56601
3 reactions and 2 genes.
The model file names no subsystems; reactions are grouped by the subsystem or pathway that their identifiers have in BiGG, VMH, KEGG or MetaCyc, so a group may be only a fragment of its pathway.
Identifiers like lil:LA_1731 are KEGG genes, often of other species, which seem to stand in for this genome's matching genes.

reaction | equation | compartment | EC | gene rule | PMID
octanoyl-[acp]:protein N6-octanoyltransferase | Apoprotein + Octanoyl-ACP ⇌ Protein N6-(octanoyl)lysine + ACP + H+ | cytosol | 2.3.1.181 | lil:LA_1731 | -
ATP:lipoate adenylyltransferase | (R)-Lipoic acid + ATP → PPi + Lipoyl-AMP | cytosol | 2.7.7.63 | lil:LA_1410 | -
rxn07585 | Lipoyl-AMP + Apoprotein ⇌ Protein N6-(lipoyl)lysine + AMP + 2 H+ | cytosol | 2.7.7.63 | lil:LA_1410 | -